Lysine biosynthesis in an organism or community that the file does not name
Subsystem of bin3.mdl (vicru93/Community-scale-metabolic-modelling-in-AD), a genome-scale metabolic model of an organism or community that the file does not name. It holds 11 reactions and 12 genes.
The model file names no subsystems; reactions are grouped by the subsystem or pathway that their identifiers have in BiGG, VMH, KEGG or MetaCyc, so a group may be only a fragment of its pathway.

reaction | equation | compartment | EC | gene rule | PMID
rxn40037_c0: L-aspartate-4-semialdehyde hydro-lyase [adding pyruvate and cyclizing; (2S,4S)-4-hydroxy-2,3,4,5-tetrahydrodipicolinate-forming] | Pyruvate + L-Aspartate4-semialdehyde → H2O + H+ + (2S,4S)-4-Hydroxy-2,3,4,5-tetrahydrodipicolinate | cytosol | 4.3.3.7 | Clostridiales_bacterium.CDS.1460_mRNA and Clostridiales_bacterium.CDS.1460 | -
rxn03012_c0: rxn03012 | L-2-Amino-6-oxopimelate → H2O + H+ + tetrahydrodipicolinate | cytosol | 3.5.99.- | - | -
rxn03030_c0: Acetyl-CoA:L-2,3,4,5-tetrahydrodipicolinate N2-acetyltransferase | H2O + Acetyl-CoA + tetrahydrodipicolinate → CoA + L-2-Acetamido-6-oxopimelate | cytosol | 2.3.1.89 | - | -
rxn03086_c0: Acetyl-L,L-diaminopimelate aminotransferase | L-2-Acetamido-6-oxopimelate + L-Glutamate → N-acetyl-LL-2,6-diaminopimelate + 2-Oxoglutarate | cytosol | 2.6.1.- | - | -
rxn07441_c0: LL-2,6-diaminoheptanedioate:2-oxoglutarate aminotransferase | 2-Oxoglutarate + LL-2,6-Diaminopimelate → H2O + L-Glutamate + H+ + tetrahydrodipicolinate | cytosol | 2.6.1.83 | Clostridiales_bacterium.CDS.343_mRNA and Clostridiales_bacterium.CDS.343 | -
rxn01972_c0: N6-Acetyl-LL-2,6-diaminoheptanedioate amidohydrolase | H2O + N-acetyl-LL-2,6-diaminopimelate → Acetate + LL-2,6-Diaminopimelate | cytosol | 3.5.1.47 | - | -
rxn01974_c0: LL-2,6-Diaminoheptanedioate 2-epimerase | LL-2,6-Diaminopimelate ⇌ meso-2,6-Diaminopimelate | cytosol | 5.1.1.7 | Clostridiales_bacterium.CDS.1587_mRNA and Clostridiales_bacterium.CDS.1587 | -
rxn02011_c0: UDP-N-acetylmuramoyl-L-alanyl-D-glutamate:(L)-meso-2,6-diaminoheptanedioate gamma-ligase (ADP-forming) | ATP + meso-2,6-Diaminopimelate + UDP-N-acetylmuramoyl-L-alanyl-D-glutamate → ADP + Phosphate + H+ + UDP-N-acetylmuramoyl-L-alanyl-D-gamma-glutamyl-meso-2-6-diaminopimelate | cytosol | 6.3.2.13 | Clostridiales_bacterium.CDS.1644 and Clostridiales_bacterium.CDS.1644_mRNA | -
rxn03164_c0: UDP-N-acetylmuramoyl-L-alanyl-D-glutamyl-meso-2,6-diaminoheptanedioate:D-alanyl-D-alanine ligase(ADP-forming) | ATP + Ala-Ala + UDP-N-acetylmuramoyl-L-alanyl-D-gamma-glutamyl-meso-2-6-diaminopimelate → ADP + Phosphate + H+ + UDP-N-acetylmuramoyl-L-alanyl-D-glutamyl-6-carboxy-L-lysyl-D-alanyl- D-alanine | cytosol | 6.3.2.10, 6.3.2.15 | Clostridiales_bacterium.CDS.58 and Clostridiales_bacterium.CDS.58_mRNA | -
rxn00313_c0: meso-2,6-diaminoheptanedioate carboxy-lyase (L-lysine-forming) | H+ + meso-2,6-Diaminopimelate → CO2 + L-Lysine | cytosol | 4.1.1.20 | Clostridiales_bacterium.CDS.1218 and Clostridiales_bacterium.CDS.1218_mRNA | -
rxn02929_c0: 2,3,4,5-Tetrahydrodipicolinate:NADP+ oxidoreductase | NADPH + H+ + Dihydrodipicolinate → NADP + tetrahydrodipicolinate | cytosol | 1.3.1.26 | - | -

Genes: Clostridiales_bacterium.CDS.1587_mRNA, Clostridiales_bacterium.CDS.1587, Clostridiales_bacterium.CDS.1644, Clostridiales_bacterium.CDS.1644_mRNA, Clostridiales_bacterium.CDS.1218, Clostridiales_bacterium.CDS.1218_mRNA, Clostridiales_bacterium.CDS.343_mRNA, Clostridiales_bacterium.CDS.343, Clostridiales_bacterium.CDS.58, Clostridiales_bacterium.CDS.58_mRNA, Clostridiales_bacterium.CDS.1460_mRNA, Clostridiales_bacterium.CDS.1460